molybdenum cofactor biosynthesis in an organism or community that the file does not name
Subsystem of filtered-Reactions.tbl (DriesClose/Validation-PaRMMoSaHN), a genome-scale metabolic model of an organism or community that the file does not name. It holds 3 reactions and 20 genes.

reaction | equation | compartment | EC | gene rule | PMID
ATP phosphohydrolase (protein-secreting) | H2O + ATP => H+ + ADP + Phosphate | cytosol | 7.1.2.2, 3.6.3.14 | (OCPOBL_09845 and (OCPOBL_09855 or OCPOBL_16515 or OCPOBL_17580)) or OCPOBL_00870 or OCPOBL_01345 or OCPOBL_01800 or OCPOBL_01850 or OCPOBL_01920 or OCPOBL_02405 or OCPOBL_08825 or OCPOBL_08865 or OCPOBL_10140 or OCPOBL_15060 or OCPOBL_17610 or OCPOBL_24370 or OCPOBL_25305 | -
ABC-type manganese permease complex | H2O [cytosol] + ATP [cytosol] + Mn2+ [extracellular space] => H+ [cytosol] + ADP [cytosol] + Phosphate [cytosol] + Mn2+ [cytosol] | several | 3.6.3.35, 3.A.1.15.-, 7.2.2.c | OCPOBL_21770 | -
ATP phosphohydrolase (molybdate-importing) | H2O [cytosol] + ATP [cytosol] + Molybdate [extracellular space] => H+ [cytosol] + ADP [cytosol] + Phosphate [cytosol] + Molybdate [cytosol] | several | 3.6.3.29, 3.A.1.8.- | OCPOBL_04110 or OCPOBL_04970 | -

Genes: OCPOBL_09845, OCPOBL_09855, OCPOBL_16515, OCPOBL_17580, OCPOBL_00870, OCPOBL_01345, OCPOBL_01800, OCPOBL_01850, OCPOBL_01920, OCPOBL_02405, OCPOBL_08825, OCPOBL_08865, OCPOBL_10140, OCPOBL_15060, OCPOBL_17610, OCPOBL_24370, OCPOBL_25305, OCPOBL_21770, OCPOBL_04110, OCPOBL_04970